Reactions with no subsystem in an organism or community that the file does not name (part 11 of 16)
Subsystem of gmx (ericamanga/SoybeanSeedModel), a genome-scale metabolic model of an organism or community that the file does not name. It holds 2691 reactions and 6127 genes.

1657. RXN-7183 (RXN_7183_NAD_m)
   NAD+ + 2 H2O + (S)-1-pyrroline-5-carboxylate => H+ + NADH + L-glutamate  (mitochondrion)
   Genes: GLYMA.05G029100 or GLYMA.20G086900 or GLYMA.17G097800 or GLYMA.17G097700 or GLYMA.05G029200

1658. SPONTPRO-RXN (SPONTPRO_RXN_m)
   H+ + H2O + (S)-1-pyrroline-5-carboxylate <=> L-glutamate-5-semialdehyde  (mitochondrion)

1659. ISOCITRATE-DEHYDROGENASE-NAD+-RXN (ISOCITRATE_DEHYDROGENASE_NAD_RXN_m)
   NAD+ + D-threo-isocitrate => NADH + CO2 + 2-oxoglutarate  (mitochondrion)
   Genes: GLYMA.10G058100 or GLYMA.13G144900 or GLYMA.11G084000 or GLYMA.02G042100 or GLYMA.14G001900 or GLYMA.16G118900

1660. 4-aminobutyrate--pyruvate transaminase (RXN_6902_m)
   4-AMINO-BUTYRATE_m + pyruvate => L-alanine + succinate semialdehyde  (mitochondrion)

1661. RXN0-1134 (RXN0_1134_m)
   H+ + pyruvate + Enzyme-N6-lipoyl-L-lysine_m => CO2 + Enzyme-N6-S-acetyldihydrolipoyl-L-lysine_m  (mitochondrion)
   Genes: GLYMA.18G130600 or GLYMA.02G294500 or GLYMA.16G018300 or GLYMA.14G020200 or GLYMA.01G038000 or GLYMA.18G130500 or GLYMA.14G186900 or GLYMA.05G141000 or GLYMA.07G049600 or GLYMA.14G092100 or GLYMA.02G026800 or GLYMA.19G141500 or GLYMA.08G096300 or GLYMA.08G292800 or GLYMA.17G231400 or GLYMA.19G260000 or GLYMA.03G261000

1662. RXN0-1133 (RXN0_1133_m)
   coenzyme A + Enzyme-N6-S-acetyldihydrolipoyl-L-lysine_m => acetyl-CoA + Enzyme-N6-dihydrolipoyl-L-lysine_m  (mitochondrion)
   Genes: GLYMA.10G215400 or GLYMA.10G201000 or GLYMA.20G114500 or GLYMA.01G081900 or GLYMA.20G189500 or GLYMA.20G176300 or GLYMA.16G004400 or GLYMA.07G035000

1663. dihydrolipoyl dehydrogenase (RXN0_1132_m)
   NAD+ + Enzyme-N6-dihydrolipoyl-L-lysine_m => H+ + NADH + Enzyme-N6-lipoyl-L-lysine_m  (mitochondrion)
   Genes: GLYMA.19G024900

1664. ARYLFORMAMIDASE-RXN (ARYLFORMAMIDASE_RXN_c)
   H2O + N-formylkynurenine => H+ + Formate + L-kynurenine  (cytosol)
   Genes: GLYMA.11G000800 or GLYMA.20G126800 or GLYMA.10G263400 or GLYMA.04G140300 or GLYMA.20G126900 or GLYMA.10G263300

1665. ASPARTATEKIN-RXN (ASPARTATEKIN_RXN_p)
   ATP + L-ASPARTATE_p => ADP + L-aspartyl-4-phosphate  (plastid)
   Genes: GLYMA.16G147300 or GLYMA.19G102100 or GLYMA.08G107800 or GLYMA.18G002900 or GLYMA.02G066100 or GLYMA.16G049300 or GLYMA.05G151100

1666. ASPARTATE-SEMIALDEHYDE-DEHYDROGENASE-RXN (ASPARTATE_SEMIALDEHYDE_DEHYDROGENASE_RXN_p)
   NADPH + H+ + L-aspartyl-4-phosphate => NADP + phosphate + L-aspartate-semialdehyde  (plastid)
   Genes: GLYMA.05G240700 or GLYMA.08G047800

1667. HOMOSERDEHYDROG_RXN_(NADP)_p
   NADPH + H+ + L-aspartate-semialdehyde => NADP + L-homoserine  (plastid)
   Genes: GLYMA.07G116600 or GLYMA.20G053200 or GLYMA.08G107800 or GLYMA.18G002900 or GLYMA.05G151100

1668. HOMOSERKIN-RXN (HOMOSERKIN_RXN_p)
   ATP + L-homoserine => H+ + ADP + O-phospho-L-homoserine  (plastid)
   Genes: GLYMA.02G311600 or GLYMA.14G001000

1669. THRESYN-RXN (THRESYN_RXN_p)
   H2O + O-phospho-L-homoserine => phosphate + L-Threonine  (plastid)
   Genes: GLYMA.17G052000 or GLYMA.13G347100 or GLYMA.15G027000

1670. THREDEHYD-RXN (THREDEHYD_RXN_p)
   L-Threonine => 2-oxobutanoate + ammonium  (plastid)
   Genes: GLYMA.13G148600 or GLYMA.10G064000

1671. HOMOSERDEHYDROG-RXN (HOMOSERDEHYDROG_RXN_NAD_p)
   H+ + NADH + L-aspartate-semialdehyde => NAD+ + L-homoserine  (plastid)
   Genes: GLYMA.07G116600 or GLYMA.20G053200 or GLYMA.08G107800 or GLYMA.18G002900 or GLYMA.05G151100

1672. ATP-CITRATE-PRO-S--LYASE-RXN (ATP_CITRATE_PRO_S__LYASE_RXN_c)
   coenzyme A + ATP + citrate => phosphate + acetyl-CoA + ADP + Oxaloacetate  (cytosol)
   Genes: GLYMA.07G239700 or GLYMA.03G228900 or GLYMA.08G159900 or GLYMA.15G140200 or GLYMA.15G267000 or GLYMA.19G226100 or GLYMA.15G140300 or GLYMA.02G036300 or GLYMA.01G028900 or GLYMA.09G035600 or GLYMA.17G033600

1673. ATP-DEAMINASE-RXN (ATP_DEAMINASE_RXN_c)
   H+ + H2O + ATP => ammonium + ITP  (cytosol)
   Genes: GLYMA.01G119500 or GLYMA.03G055900 or GLYMA.13G071100 or GLYMA.18G127300 or GLYMA.13G071000 or GLYMA.12G142700 or GLYMA.08G295700

1674. ATP-PYROPHOSPHATASE-RXN (ATP_PYROPHOSPHATASE_RXN_c)
   H2O + ATP => H+ + diphosphate + AMP  (cytosol)
   Genes: GLYMA.17G045000 or GLYMA.18G288200 or GLYMA.15G211400 or GLYMA.11G143900 or GLYMA.13G115000 or GLYMA.10G243200 or GLYMA.15G044300 or GLYMA.19G134900 or GLYMA.17G053900 or GLYMA.03G027600

1675. ATPase_tx
   H2O + ATP => H+ + phosphate + ADP  (cytosol)

1676. Acyl_CoA_oxidase_x
   propanoyl-CoA + oxygen => acryloyl-CoA + hydrogen peroxide  (peroxisome)

1677. Alpha-Linolenate_ACT (Alpha_Linolenate_ACT_x)
   coenzyme A + ATP + Alpha-linolenate => diphosphate + AMP + LINOLENOYL-COA_x  (peroxisome)

1678. Linolenoyl-CoA_oxi (Linolenoyl_CoA_oxi_x)
   8 NAD+ + 8 H2O + 8 coenzyme A + LINOLENOYL-COA_x + 5 FAD => 8 NADH + 3 H+ + 9 acetyl-CoA + 5 FADH2  (peroxisome)

1679. Arachidate_ACT_x
   coenzyme A + ATP + arachidate => diphosphate + AMP + arachidoyl-CoA  (peroxisome)

1680. Arachidoyl-CoA_oxi (Arachidoyl_CoA_oxi_x)
   NAD+ + H2O + coenzyme A + arachidoyl-CoA + FAD => NADH + acetyl-CoA + STEAROYL-COA_x + FADH2  (peroxisome)

1681. Stearoyl-CoA_oxi (Stearoyl_CoA_oxi_x)
   NAD+ + H2O + coenzyme A + STEAROYL-COA_x + FAD => NADH + acetyl-CoA + FADH2 + PALMITYL-COA_x  (peroxisome)

1682. Palmityl-CoA_oxi (Palmityl_CoA_oxi_x)
   NAD+ + H2O + coenzyme A + FAD + PALMITYL-COA_x => NADH + acetyl-CoA + FADH2 + myristoyl-CoA  (peroxisome)

1683. Tetradecanoyl-CoA_oxi (Tetradecanoyl_CoA_oxi_x)
   6 NAD+ + 6 H2O + 6 coenzyme A + 6 FAD + myristoyl-CoA => 6 NADH + 7 acetyl-CoA + 6 FADH2  (peroxisome)

1684. BENZENE-12-DIOXYGENASE-RXN (BENZENE_12_DIOXYGENASE_RXN_c)
   H+ + NADH + oxygen + benzene => NAD + cis-1,2-dihydrobenzene-1,2-diol  (cytosol)
   Genes: GLYMA.12G094000

1685. BIS5-ADENOSYL-TRIPHOSPHATASE-RXN (BIS5_ADENOSYL_TRIPHOSPHATASE_RXN_c)
   H2O + 5',5'''-diadenosine triphosphate => 2 H+ + ADP + AMP  (cytosol)
   Genes: GLYMA.11G201800

1686. Beta_Oxidation_x
   7 NAD+ + 7 H2O + 8 coenzyme A + ATP + 7 oxygen + Palmitate => 7 NADH + 7 H+ + diphosphate + 8 acetyl-CoA + AMP + 7 hydrogen peroxide  (peroxisome)

1687. CARBAMATE-KINASE-RXN (CARBAMATE_KINASE_RXN_m)
   2 H+ + ADP + carbamoyl-phosphate => CO2 + ATP + ammonium  (mitochondrion)

1688. CARBODEHYDRAT-RXN (CARBODEHYDRAT_RXN_c)
   carbonic acid <=> CO2 + H2O  (cytosol)
   Genes: GLYMA.13G324400 or GLYMA.13G146100 or GLYMA.19G135900 or GLYMA.01G030500 or GLYMA.02G213700 or GLYMA.10G059400 or GLYMA.03G133600 or GLYMA.06G264600 or GLYMA.08G286700 or GLYMA.04G152000 or GLYMA.19G137100 or GLYMA.10G059200 or GLYMA.19G185900 or GLYMA.03G185600 or GLYMA.14G181400 or GLYMA.12G176000 or GLYMA.16G061000 or GLYMA.11G196600 or GLYMA.19G007700 or GLYMA.05G007100 or GLYMA.15G057700 or GLYMA.18G138400 or GLYMA.13G257200 or GLYMA.11G196700 or GLYMA.03G185500 or GLYMA.06G182700 or GLYMA.02G035000 or GLYMA.19G104800 or GLYMA.10G073400 or GLYMA.12G175800 or GLYMA.19G081100

1689. CARBOXYCYCLOHEXADIENYL-DEHYDRATASE-RXN (CARBOXYCYCLOHEXADIENYL_DEHYDRATASE_RXN_p)
   H+ + L-arogenate => CARBON-DIOXIDE_p + H2O + L-Phenylalanine  (plastid)
   Genes: GLYMA.13G309300 or GLYMA.13G319000 or GLYMA.12G181800 or GLYMA.12G085500 or GLYMA.11G189100 or GLYMA.U021400 or GLYMA.09G004200 or GLYMA.17G012600 or GLYMA.19G053000 or GLYMA.12G193000 or GLYMA.12G072500

1690. CARBOXYMETHYLENEBUTENOLIDASE-RXN (CARBOXYMETHYLENEBUTENOLIDASE_RXN_c)
   H2O + cis-dienelactone => H+ + 2-maleylacetate  (cytosol)
   Genes: GLYMA.17G018200 or GLYMA.13G210000 or GLYMA.06G325100 or GLYMA.04G256500

1691. CARVEOL-DEHYDROGENASE-RXN (CARVEOL_DEHYDROGENASE_RXN_c)
   NADP+ + (-)-trans-carveol => H+ + NADPH + R-(-)-carvone  (cytosol)
   Genes: GLYMA.04G174600 or GLYMA.06G190100 or GLYMA.04G003400 or GLYMA.04G003300

1692. CATAL-RXN (CATAL_RXN_x)
   2 hydrogen peroxide => 2 H2O + oxygen  (peroxisome)
   Genes: GLYMA.17G261700 or GLYMA.14G223500 or GLYMA.06G017900 or GLYMA.04G017500

1693. CATECHOL-OXIDASE-RXN (CATECHOL_OXIDASE_RXN_c)
   oxygen + 2 catechol => 2 H2O + 2 1,2-benzoquinone  (cytosol)
   Genes: GLYMA.15G071200 or GLYMA.13G242400 or GLYMA.15G071100 or GLYMA.04G121700 or GLYMA.15G071000 or GLYMA.18G225000 or GLYMA.01G139800 or GLYMA.13G242300 or GLYMA.18G225100 or GLYMA.06G270400 or GLYMA.13G183200 or GLYMA.07G193600 or GLYMA.13G183000 or GLYMA.13G183500 or GLYMA.11G151500

1694. CDP-GLYCEROL-PYROPHOSPHATASE-RXN (CDP_GLYCEROL_PYROPHOSPHATASE_RXN_c)
   H2O + CDP-glycerol => 2 H+ + sn-glycerol 3-phosphate + CMP  (cytosol)
   Genes: GLYMA.06G176400 or GLYMA.05G042300 or GLYMA.17G125000 or GLYMA.06G176500

1695. CDPKIN-RXN (CDPKIN_RXN_m)
   ATP + CDP <=> ADP + CTP  (mitochondrion)
   Genes: GLYMA.05G045200 or GLYMA.07G115900 or GLYMA.03G109500 or GLYMA.17G127400

1696. CELLULOSE_SYNTHASE_UDP_FORMING_RXN_c
   UDP-D-glucose => H+ + UDP + (1,4-beta-D-glucosyl)n  (cytosol)
   Genes: GLYMA.02G301300 or GLYMA.05G187300 or GLYMA.12G237000 or GLYMA.17G072200 or GLYMA.04G063800 or GLYMA.07G202000 or GLYMA.01G014000 or GLYMA.13G126000 or GLYMA.14G012800 or GLYMA.14G012900 or GLYMA.09G208200 or GLYMA.02G301200 or GLYMA.15G157100 or GLYMA.04G255400 or GLYMA.09G051100 or GLYMA.08G088400 or GLYMA.08G330700 or GLYMA.18G098100 or GLYMA.12G192000 or GLYMA.02G080900 or GLYMA.08G117500 or GLYMA.06G316700 or GLYMA.10G189300 or GLYMA.06G225500 or GLYMA.06G069600 or GLYMA.04G142700 or GLYMA.16G165900 or GLYMA.04G153700 or GLYMA.13G174300 or GLYMA.13G202500 or GLYMA.02G205800 or GLYMA.06G324300 or GLYMA.12G192100 or GLYMA.12G096900 or GLYMA.15G275000 or GLYMA.04G067900 or GLYMA.08G330600 or GLYMA.09G103000 or GLYMA.10G223500 or GLYMA.06G065000 or GLYMA.06G307900 or GLYMA.12G191700 or GLYMA.10G039600 or GLYMA.16G081000 or GLYMA.06G225400 or GLYMA.12G191800 or GLYMA.12G191500 or GLYMA.06G316800 or GLYMA.08G145600 or GLYMA.05G160000 or GLYMA.13G310300 or GLYMA.04G173700 or GLYMA.11G151800

1697. CHOLESTENONE-5-BETA-REDUCTASE-RXN (CHOLESTENONE_5_BETA_REDUCTASE_RXN_c)
   NADP+ + 5beta;-cholestan-3-one => H+ + NADPH + cholest-4-en-3-one  (cytosol)
   Genes: GLYMA.06G044600 or GLYMA.14G087400 or GLYMA.07G242400 or GLYMA.11G178800 or GLYMA.18G063300

1698. CINNAMYL-ALCOHOL-DEHYDROGENASE-RXN (CINNAMYL_ALCOHOL_DEHYDROGENASE_RXN_c)
   NADP+ + cinnamyl alcohol => H+ + NADPH + cinnamaldehyde  (cytosol)
   Genes: GLYMA.20G128600 or GLYMA.01G020900 or GLYMA.08G275700 or GLYMA.09G201100 or GLYMA.16G096300 or GLYMA.09G201200 or GLYMA.18G177000 or GLYMA.08G276100 or GLYMA.08G320900 or GLYMA.10G262400 or GLYMA.01G021000 or GLYMA.07G175200 or GLYMA.18G091300 or GLYMA.08G280500 or GLYMA.12G019900 or GLYMA.12G019800 or GLYMA.18G091500

1699. CINNAMOYL-COA-REDUCTASE-RXN (CINNAMOYL_COA_REDUCTASE_RXN_c)
   NADP+ + coenzyme A + cinnamaldehyde => H+ + NADPH + (E)-cinnamoyl-CoA  (cytosol)
   Genes: GLYMA.15G125100 or GLYMA.11G164700 or GLYMA.18G057900 or GLYMA.13G369800 or GLYMA.08G218100 or GLYMA.07G023700 or GLYMA.15G003600 or GLYMA.19G006900 or GLYMA.07G026300 or GLYMA.08G270600 or GLYMA.19G007200 or GLYMA.14G197600 or GLYMA.09G205700 or GLYMA.02G230500 or GLYMA.05G006600 or GLYMA.01G017100

1700. RXN-8089 (RXN_8089_c)
   oxygen + H2O + cinnamaldehyde => H+ + hydrogen peroxide + trans-cinnamate  (cytosol)
   Genes: GLYMA.02G272200 or GLYMA.14G045100 or GLYMA.02G272400

1701. Deoxycytidylate kinase (CMPKI_RXN_p)
   ATP + CMP => ADP + CDP  (plastid)
   Genes: GLYMA.03G102700 or GLYMA.07G121000

1702. CDPKIN-RXN (CDPKIN_RXN_p)
   ATP + CDP <=> ADP + CTP  (plastid)
   Genes: GLYMA.05G045200 or GLYMA.07G115900 or GLYMA.03G109500 or GLYMA.17G127400

1703. CORTISONE-BETA-REDUCTASE-RXN (CORTISONE_BETA_REDUCTASE_RXN_c)
   NADP+ + 4,5beta;-dihydrocortisone => H+ + NADPH + cortisone  (cytosol)
   Genes: GLYMA.06G044600 or GLYMA.14G087400 or GLYMA.07G242400 or GLYMA.11G178800 or GLYMA.18G063300

1704. CYCLOHEXADIENYL-DEHYDROGENASE-RXN (CYCLOHEXADIENYL_DEHYDROGENASE_RXN_c)
   NAD + L-arogenate => NADH + CO2 + L-Tyrosine  (cytosol)
   Genes: GLYMA.02G260900

1705. MONOPHENOL-MONOOXYGENASE-RXN (MONOPHENOL_MONOOXYGENASE_RXN_c)
   oxygen + L-Tyrosine => H2O + dopaquinone  (cytosol)
   Genes: GLYMA.07G193400 or GLYMA.13G183500 or GLYMA.13G242000 or GLYMA.07G193300 or GLYMA.07G193500 or GLYMA.07G193600 or GLYMA.07G193200 or GLYMA.13G183000

1706. RXN-11369 (RXN_11369_c)
   dopaquinone + leucodopachrome => L-dopa + L-dopachrome  (cytosol)

1707. L-dopa oxidase (RXN_13061_c)
   oxygen + 2 L-dopa => 2 H2O + 2 dopaquinone  (cytosol)
   Genes: GLYMA.07G193400 or GLYMA.13G183500 or GLYMA.13G242000 or GLYMA.07G193300 or GLYMA.07G193500 or GLYMA.07G193600 or GLYMA.07G193200 or GLYMA.13G183000

1708. RXN-8483 (RXN_8483_c)
   dopaquinone => H+ + leucodopachrome  (cytosol)

1709. RXN-8478 (RXN_8478_c)
   H+ + leucodopachrome + betalamate => H2O + betanidin  (cytosol)

1710. RXN-8481 (RXN_8481_c)
   UDP-alpha;-D-glucose + leucodopachrome => H+ + UDP + cyclo-dopa 5-O-glucoside  (cytosol)
   Genes: GLYMA.14G043600 or GLYMA.14G043800 or GLYMA.14G043700 or GLYMA.02G273400 or GLYMA.15G032000

1711. RXN-8482 (RXN_8482_c)
   H+ + betalamate + cyclo-dopa 5-O-glucoside => H2O + betanin  (cytosol)

1712. DOPA dioxygenase (RXN_8460_c)
   oxygen + L-dopa => H+ + 4,5-seco-dopa  (cytosol)
   Genes: GLYMA.09G157000 or GLYMA.16G207700 or GLYMA.09G157100 or GLYMA.16G207800 or GLYMA.20G214400 or GLYMA.09G156900

1713. RXN-8461 (RXN_8461_c)
   4,5-seco-dopa => H+ + H2O + betalamate  (cytosol)

1714. RXN-8486 (RXN_8486_c)
   betalamate + dopamine => H+ + H2O + miraxanthin V  (cytosol)

1715. RXN-8487 (RXN_8487_c)
   L-Tyrosine + betalamate => H+ + H2O + portulacaxanthin II  (cytosol)

1716. RXN-8491 (RXN_8491_c)
   L-dopa + betalamate => H+ + H2O + dopaxanthin  (cytosol)

1717. RXN66-221 (RXN66_221_c)
   H+ + L-dopa => CO2 + dopamine  (cytosol)
   Genes: GLYMA.15G128000 or GLYMA.09G021700 or GLYMA.07G059000

1718. S-NORLAUDANOSOLINE-SYNTHASE-RXN (S_NORLAUDANOSOLINE_SYNTHASE_RXN_c)
   (4-hydroxyphenyl)acetaldehyde + dopamine => H2O + (S)-norcoclaurine  (cytosol)
   Genes: GLYMA.18G184600 or GLYMA.12G017100 or GLYMA.18G184700

1719. DOPACHROME-DELTA-ISOMERASE-RXN (DOPACHROME_DELTA_ISOMERASE_RXN_c)
   L-dopachrome <=> 5,6-dihydroxyindole-2-carboxylate  (cytosol)
   Genes: GLYMA.18G207400 or GLYMA.03G046300 or GLYMA.18G207200 or GLYMA.03G046200 or GLYMA.01G126200 or GLYMA.18G207300 or GLYMA.07G156500 or GLYMA.13G100900 or GLYMA.01G126000

1720. RXN-11403 (RXN_11403_c)
   H+ + L-dopachrome => CO2 + 5,6-dihydroxyindole  (cytosol)

1721. L-tyrosine monooxygenase (RXN_5861_c)
   oxygen + 2 L-Tyrosine => 2 L-dopa  (cytosol)
   Genes: GLYMA.07G193400 or GLYMA.13G183500 or GLYMA.13G242000 or GLYMA.07G193300 or GLYMA.07G193500 or GLYMA.07G193600 or GLYMA.07G193200 or GLYMA.13G183000

1722. TYROSINE--TRNA-LIGASE-RXN (TYROSINE__TRNA_LIGASE_RXN_c)
   ATP + L-Tyrosine + TYR-tRNAs_c => diphosphate + AMP + L-tyrosyl-tRNAtyr  (cytosol)
   Genes: GLYMA.01G176800 or GLYMA.14G202100 or GLYMA.02G234500 or GLYMA.11G065500 or GLYMA.12G009400

1723. pTYR_biomass
   Protein-polymerisation-cost_c + Protein-processing-cost_c + Protein-tranlocation-cost_c + L-tyrosyl-tRNAtyr => TYR-tRNAs_c  (cytosol)

1724. TYROSINE-DECARBOXYLASE-RXN (TYROSINE_DECARBOXYLASE_RXN_c)
   H+ + L-Tyrosine => CO2 + tyramine  (cytosol)
   Genes: GLYMA.15G128000 or GLYMA.09G021700 or GLYMA.07G059000 or GLYMA.19G169100 or GLYMA.03G167900

1725. tyramine oxidase (RXN_5821_c)
   oxygen + H2O + tyramine => hydrogen peroxide + ammonium + (4-hydroxyphenyl)acetaldehyde  (cytosol)

1726. tyrosol dehydrogenase (RXN3O_4113_c)
   H+ + NADH + (4-hydroxyphenyl)acetaldehyde => NAD + 4-tyrosol  (cytosol)

1727. tyrosine N-monooxygenase (TYROSINE_N_MONOOXYGENASE_RXN_c)
   NADPH + oxygen + L-Tyrosine => NADP+ + H2O + N-hydroxy-L-tyrosine  (cytosol)

1728. tyrosine N-monooxygenase (RXN_7748_c)
   H+ + NADPH + oxygen + N-hydroxy-L-tyrosine => NADP+ + H2O + N,N-dihydroxy-L-tyrosine  (cytosol)

1729. N,N-dihydroxy-L-tyrosine carboxy-lyase (RXN_7749_c)
   H+ + N,N-dihydroxy-L-tyrosine => CO2 + H2O + (Z)-[(4-hydroxyphenyl)acetaldehyde oxime]  (cytosol)

1730. RXN-12240 (RXN_12240_c)
   (Z)-[(4-hydroxyphenyl)acetaldehyde oxime] => H2O + 4-hydroxyphenylacetonitrile  (cytosol)

1731. hydroxyphenylacetonitrile 2-monooxygenase (1_14_13_42_RXN_c)
   H+ + NADPH + oxygen + 4-hydroxyphenylacetonitrile => NADP+ + H2O + (S)-4-hydroxymandelonitrile  (cytosol)

1732. HYDROXYMANDELONITRILE-LYASE-RXN (HYDROXYMANDELONITRILE_LYASE_RXN_c)
   (S)-4-hydroxymandelonitrile => hydrogen cyanide + 4-hydroxybenzaldehyde  (cytosol)
   Genes: GLYMA.04G163900

1733. RXN-743 (RXN_743_c)
   (S)-4-hydroxymandelonitrile + UDP-alpha;-D-glucose => H+ + UDP + dhurrin  (cytosol)
   Genes: GLYMA.07G175800 or GLYMA.08G244500 or GLYMA.08G244600 or GLYMA.18G016100 or GLYMA.18G265800 or GLYMA.08G244000 or GLYMA.05G055400 or GLYMA.17G137500

1734. RXN-9588 (RXN_9588_c)
   H2O + dhurrin => (S)-4-hydroxymandelonitrile + beta;-D-glucose  (cytosol)

1735. CYSTEAMINE-DIOXYGENASE-RXN (CYSTEAMINE_DIOXYGENASE_RXN_c)
   oxygen + cysteamine => H+ + hypotaurine  (cytosol)
   Genes: GLYMA.15G207700 or GLYMA.12G128900 or GLYMA.17G187300 or GLYMA.19G115600 or GLYMA.14G176800 or GLYMA.06G208100 or GLYMA.06G276400 or GLYMA.19G115300 or GLYMA.13G290000 or GLYMA.16G037600 or GLYMA.02G208600 or GLYMA.13G228800 or GLYMA.12G211700 or GLYMA.15G083700 or GLYMA.04G156900 or GLYMA.09G240100 or GLYMA.19G020500 or GLYMA.18G256400 or GLYMA.13G064300

1736. CYTIDEAM-RXN (CYTIDEAM_RXN_c)
   H+ + H2O + 2'-deoxycytidine => ammonium + 2'-deoxyuridine  (cytosol)
   Genes: GLYMA.05G222300 or GLYMA.04G154700 or GLYMA.08G029000 or GLYMA.07G129300

1737. DURIDKI-RXN (DURIDKI_RXN_c)
   ATP + 2'-deoxyuridine => H+ + ADP + dUMP  (cytosol)
   Genes: GLYMA.04G256800 or GLYMA.06G324700 or GLYMA.13G025800 or GLYMA.15G116000 or GLYMA.20G059200 or GLYMA.09G011500

1738. CYTOCHROME_B5_REDUCTASE_RXN_c
   NADH + 2 FERRICYTOCHROME-B5_c => NAD + H+ + 2 FERROCYTOCHROME-B5_c  (cytosol)
   Genes: GLYMA.05G008100 or GLYMA.12G009100 or GLYMA.08G228300 or GLYMA.09G227600 or GLYMA.17G116400 or GLYMA.19G119000 or GLYMA.15G220800 or GLYMA.03G006900 or GLYMA.20G057600

1739. D-RIBULOKIN-RXN (D_RIBULOKIN_RXN_c)
   ATP + D-ribulose => H+ + ADP + D-ribulose 5-phosphate  (cytosol)

1740. D-XYLULOSE-REDUCTASE-RXN (D_XYLULOSE_REDUCTASE_RXN_c)
   NAD + xylitol => H+ + NADH + D-xylulose  (cytosol)
   Genes: GLYMA.17G107900

1741. XYLULOKIN-RXN (XYLULOKIN_RXN_c)
   ATP + D-xylulose => H+ + ADP + D-xylulose 5-phosphate  (cytosol)
   Genes: GLYMA.06G090400 or GLYMA.04G088400

1742. DADPKIN-RXN (DADPKIN_RXN_m)
   ATP + dADP <=> ADP + dATP  (mitochondrion)
   Genes: GLYMA.07G115900 or GLYMA.03G109500

1743. DADPKIN-RXN (DADPKIN_RXN_p)
   ATP + dADP <=> ADP + dATP  (plastid)
   Genes: GLYMA.07G115900 or GLYMA.03G109500

1744. DALADALALIG-RXN (DALADALALIG_RXN_c)
   ATP + 2 D-alanine => H+ + phosphate + ADP + D-alanyl-D-alanine  (cytosol)
   Genes: GLYMA.09G279500 or GLYMA.18G209600

1745. DCDPKIN-RXN (DCDPKIN_RXN_m)
   ATP + dCDP <=> ADP + dCTP  (mitochondrion)
   Genes: GLYMA.07G115900 or GLYMA.03G109500

1746. DCDPKIN-RXN (DCDPKIN_RXN_p)
   ATP + dCDP <=> ADP + dCTP  (plastid)
   Genes: GLYMA.07G115900 or GLYMA.03G109500

1747. DCYSDESULF-RXN (DCYSDESULF_RXN_c)
   H2O + D-cysteine => pyruvate + ammonium + hydrogen sulfide  (cytosol)
   Genes: GLYMA.11G244400 or GLYMA.05G248600

1748. 2-dehydro-3-deoxy-6-phosphogalactonate aldolase (DEHYDDEOXPHOSGALACT_ALDOL_RXN_c)
   2-dehydro-3-deoxy-D-galactonate 6-phosphate => pyruvate + D-glyceraldehyde 3-phosphate  (cytosol)
   Genes: GLYMA.09G240200 or GLYMA.18G256300

1749. DEOXYADENOSINE-KINASE-RXN (DEOXYADENOSINE_KINASE_RXN_c)
   ATP + 2'-deoxyadenosine => H+ + ADP + dAMP  (cytosol)
   Genes: GLYMA.04G256800 or GLYMA.06G324700

1750. DEOXYADENYLATE-KINASE-RXN (DEOXYADENYLATE_KINASE_RXN_c)
   ATP + dAMP => ADP + dADP  (cytosol)
   Genes: GLYMA.02G076000 or GLYMA.16G158000 or GLYMA.10G187200 or GLYMA.20G203300

1751. DADPKIN-RXN (DADPKIN_RXN_c)
   ATP + dADP <=> ADP + dATP  (cytosol)
   Genes: GLYMA.07G115900 or GLYMA.03G109500

1752. RXN-14195 (RXN_14195_c)
   2 H2O + dATP => 2 H+ + 2 phosphate + dAMP  (cytosol)

1753. RXN-14214 (RXN_14214_c)
   H2O + dATP => H+ + phosphate + dADP  (cytosol)

1754. RXN-14215 (RXN_14215_c)
   H2O + dADP => H+ + phosphate + dAMP  (cytosol)

1755. RXN0-384 (RXN0_384_c)
   H2O + dATP => H+ + diphosphate + dAMP  (cytosol)

1756. dAMP_biomass
   dATP + DNA-processing-cost_c => diphosphate  (cytosol)

1757. DEOXYGUANOSINE-KINASE-RXN (DEOXYGUANOSINE_KINASE_RXN_c)
   ATP + 2'-deoxyguanosine => H+ + ADP + dGMP  (cytosol)
   Genes: GLYMA.04G256800 or GLYMA.06G324700

1758. DGDPKIN-RXN (DGDPKIN_RXN_m)
   ATP + dGDP <=> ADP + dGTP  (mitochondrion)
   Genes: GLYMA.07G115900 or GLYMA.03G109500

1759. DGDPKIN-RXN (DGDPKIN_RXN_p)
   ATP + dGDP <=> ADP + dGTP  (plastid)
   Genes: GLYMA.07G115900 or GLYMA.03G109500

1760. DIAMINOPIMEPIM-RXN (DIAMINOPIMEPIM_RXN_p)
   L,L-diaminopimelate <=> meso-diaminopimelate  (plastid)
   Genes: GLYMA.19G174300 or GLYMA.03G173400

1761. DIAMINOPIMDECARB-RXN (DIAMINOPIMDECARB_RXN_p)
   H+ + meso-diaminopimelate => CARBON-DIOXIDE_p + L-Lysine  (plastid)
   Genes: GLYMA.10G053600 or GLYMA.03G181200 or GLYMA.13G140700 or GLYMA.19G182000

1762. DNA_Processing_c
   1.372 H2O + 1.372 ATP => 1.372 H+ + 1.372 phosphate + 1.372 ADP + DNA-processing-cost_c  (cytosol)

1763. dTMP_biomass
   DNA-processing-cost_c + TTP => diphosphate  (cytosol)

1764. DTDPKIN-RXN (DTDPKIN_RXN_m)
   ATP + dTDP <=> ADP + dTTP  (mitochondrion)
   Genes: GLYMA.07G115900 or GLYMA.03G109500

1765. DTDPKIN-RXN (DTDPKIN_RXN_p)
   ATP + dTDP <=> ADP + dTTP  (plastid)
   Genes: GLYMA.07G115900 or GLYMA.03G109500

1766. DUDPKIN-RXN (DUDPKIN_RXN_m)
   ATP + dUDP => ADP + dUTP  (mitochondrion)
   Genes: GLYMA.07G115900 or GLYMA.03G109500

1767. DUDPKIN-RXN (DUDPKIN_RXN_p)
   ATP + dUDP => ADP + dUTP  (plastid)
   Genes: GLYMA.07G115900 or GLYMA.03G109500

1768. Dodecanoate_ACT_x
   coenzyme A + ATP + ddca => diphosphate + AMP + LAUROYLCOA-CPD_x  (peroxisome)

1769. Lauroyl-CoA_oxi (Lauroyl_CoA_oxi_x)
   5 NAD+ + 5 H2O + 5 coenzyme A + 5 FAD + LAUROYLCOA-CPD_x => 5 NADH + 6 acetyl-CoA + 5 FADH2  (peroxisome)

1770. ENZRXN-201-RXN (ENZRXN_201_RXN_c)
   NADP+ + n-butanol <=> H+ + NADPH + butanal  (cytosol)
   Genes: GLYMA.07G137200 or GLYMA.03G066800 or GLYMA.09G229500 or GLYMA.12G006800 or GLYMA.03G241400 or GLYMA.03G066600 or GLYMA.01G102500 or GLYMA.01G102900 or GLYMA.03G070100 or GLYMA.01G102600 or GLYMA.10G155300 or GLYMA.18G187600 or GLYMA.09G117300 or GLYMA.20G233000 or GLYMA.16G042000 or GLYMA.03G066700 or GLYMA.07G258200 or GLYMA.19G238900 or GLYMA.03G238800 or GLYMA.18G187900 or GLYMA.03G238900

1771. RXN-9562 (RXN_9562_c)
   butanal + norfuraneol => H2O + (2E)-2-butylidene-4-hydroxy-5-methyl-3(2H)-furanone  (cytosol)

1772. RXN-9565 (RXN_9565_c)
   H+ + NADPH + (2E)-2-butylidene-4-hydroxy-5-methyl-3(2H)-furanone => NADP+ + 2-butyl-4-hydroxy-5-methyl-3(2H)-furanone  (cytosol)
   Genes: GLYMA.19G008700 or GLYMA.19G008300 or GLYMA.19G008500 or GLYMA.19G008600 or GLYMA.16G073600

1773. ESTRADIOL-17-BETA-DEHYDROGENASE-RXN (ESTRADIOL_17_BETA_DEHYDROGENASE_RXN_NADP_c)
   NADP+ + 17beta;-estradiol => H+ + NADPH + estrone  (cytosol)
   Genes: GLYMA.05G203300 or GLYMA.05G203400 or GLYMA.01G227900 or GLYMA.08G010800 or GLYMA.11G057800 or GLYMA.06G216900 or GLYMA.09G056500 or GLYMA.05G203200 or GLYMA.12G163000 or GLYMA.11G015100

1774. ESTRADIOL-17-BETA-DEHYDROGENASE-RXN (ESTRADIOL_17_BETA_DEHYDROGENASE_RXN_NAD_c)
   NAD + 17beta;-estradiol => H+ + NADH + estrone  (cytosol)
   Genes: GLYMA.05G203300 or GLYMA.05G203400 or GLYMA.01G227900 or GLYMA.08G010800 or GLYMA.11G057800 or GLYMA.06G216900 or GLYMA.09G056500 or GLYMA.05G203200 or GLYMA.12G163000 or GLYMA.11G015100

1775. FAD-PYROPHOSPHATASE-RXN (FAD_PYROPHOSPHATASE_RXN_c)
   H2O + FAD => 2 H+ + AMP + FMN  (cytosol)
   Genes: GLYMA.03G145000 or GLYMA.09G111000 or GLYMA.19G148100 or GLYMA.02G172600

1776. FAD (FAD_reg_x)
   oxygen + FADH2 => H+ + hydrogen peroxide + FAD  (peroxisome)

1777. FORMAMIDASE-RXN (FORMAMIDASE_RXN_c)
   H2O + formamide => Formate + ammonium  (cytosol)
   Genes: GLYMA.17G161900

1778. GDPKIN-RXN (GDPKIN_RXN_c)
   ATP + GDP <=> ADP + GTP  (cytosol)
   Genes: GLYMA.05G045200 or GLYMA.17G127400

1779. GDPKIN-RXN (GDPKIN_RXN_m)
   ATP + GDP <=> ADP + GTP  (mitochondrion)
   Genes: GLYMA.05G045200 or GLYMA.17G127400

1780. GDPKIN-RXN (GDPKIN_RXN_p)
   ATP + GDP <=> ADP + GTP  (plastid)
   Genes: GLYMA.05G045200 or GLYMA.17G127400

1781. GLUCONOLACT-RXN (GLUCONOLACT_RXN_c)
   H2O + D-glucono-1,5-lactone => H+ + D-gluconate  (cytosol)

1782. GLUCURONATE-REDUCTASE-RXN (GLUCURONATE_REDUCTASE_RXN_c)
   H+ + NADPH + aldehydo-D-glucuronate => NADP+ + L-gulonate  (cytosol)

1783. GLUTACONYL_COA_DECARBOXYLASE_RXN_x
   H+ + GLUTACONYL-COA_x => crotonyl-CoA + CARBON-DIOXIDE_x  (peroxisome)

1784. 3-HYDROXBUTYRYL-COA-DEHYDRATASE-RXN (3_HYDROXBUTYRYL_COA_DEHYDRATASE_RXN_x)
   crotonyl-CoA + H2O => (R)-3-hydroxybutanoyl-CoA  (peroxisome)
   Genes: GLYMA.17G027700 or GLYMA.17G034100 or GLYMA.07G239200 or GLYMA.07G246300 or GLYMA.17G027600 or GLYMA.01G088700

1785. BHBDCLOS-RXN (BHBDCLOS_RXN_x)
   NAD+ + (R)-3-hydroxybutanoyl-CoA => NADH + H+ + acetoacetyl-CoA  (peroxisome)
   Genes: GLYMA.17G027700 or GLYMA.17G027600 or GLYMA.07G246300

1786. GLYCEROL-1-PHOSPHATASE-RXN (GLYCEROL_1_PHOSPHATASE_RXN_c)
   H2O + glycerol 1-phosphate => phosphate + Glycerol  (cytosol)
   Genes: GLYMA.13G096400

1787. GLYCEROL-DEHYDROGENASE-NADP+-RXN (GLYCEROL_DEHYDROGENASE_NADP_RXN_c)
   NADP+ + Glycerol => H+ + NADPH + D-glyceraldehyde  (cytosol)
   Genes: GLYMA.13G318000 or GLYMA.12G183100

1788. TRIOKINASE-RXN (TRIOKINASE_RXN_c)
   ATP + D-glyceraldehyde => H+ + D-glyceraldehyde 3-phosphate + ADP  (cytosol)
   Genes: GLYMA.09G170600 or GLYMA.07G107100

1789. L-glyceraldehyde reductase (RXN_11382_c)
   NADP+ + Glycerol => H+ + NADPH + L-glyceraldehyde  (cytosol)

1790. GLYCERONE-KINASE-RXN (GLYCERONE_KINASE_RXN_c)
   ATP + dihydroxyacetone => H+ + dihydroxyacetone phosphate + ADP  (cytosol)
   Genes: GLYMA.15G201200 or GLYMA.15G189400 or GLYMA.07G107100 or GLYMA.09G170600

1791. GLYOXYLATE-REDUCTASE-NADP+-RXN (GLYOXYLATE_REDUCTASE_NADP_RXN_p)
   NADPH + H+ + Glyoxalate => NADP + Glycolate  (plastid)
   Genes: GLYMA.07G081800 or GLYMA.07G082100 or GLYMA.03G020000 or GLYMA.03G019900 or GLYMA.07G082000 or GLYMA.08G205000 or GLYMA.07G081900 or GLYMA.13G349100

1792. GTP-CYCLOHYDRO-I-RXN (GTP_CYCLOHYDRO_I_RXN_c)
   H2O + GTP => H+ + Formate + 7,8-dihydroneopterin 3'-triphosphate  (cytosol)
   Genes: GLYMA.16G089300 or GLYMA.03G085100 or GLYMA.08G347400 or GLYMA.18G158900 or GLYMA.03G085500

1793. H2NEOPTERINP3PYROPHOSPHOHYDRO-RXN (H2NEOPTERINP3PYROPHOSPHOHYDRO_RXN_c)
   H2O + 7,8-dihydroneopterin 3'-triphosphate => H+ + diphosphate + 7,8-dihydroneopterin 3'-phosphate  (cytosol)
   Genes: GLYMA.02G131100 or GLYMA.02G118300 or GLYMA.01G090900 or GLYMA.U037000 or GLYMA.02G130900 or GLYMA.02G118100

1794. DIHYDRONEOPTERIN-MONO-P-DEPHOS-RXN (DIHYDRONEOPTERIN_MONO_P_DEPHOS_RXN_c)
   H2O + 7,8-dihydroneopterin 3'-phosphate => phosphate + 7,8-dihydroneopterin  (cytosol)

1795. H2NEOPTERINALDOL-RXN (H2NEOPTERINALDOL_RXN_c)
   7,8-dihydroneopterin => AMINO-OH-HYDROXYMETHYL-DIHYDROPTERIDINE_c + glycolaldehyde  (cytosol)
   Genes: GLYMA.16G034300 or GLYMA.19G201200 or GLYMA.07G068300 or GLYMA.03G203800

1796. GLYCOLALD_DEHYDROG_RXN_c
   NAD + H2O + glycolaldehyde => 2 H+ + NADH + Glycolate  (cytosol)

1797. GTP-CYCLOHYDRO-II-RXN (GTP_CYCLOHYDRO_II_RXN_c)
   3 H2O + GTP => 2 H+ + Formate + diphosphate + 2,5-diamino-6-(5-phospho-D-ribosylamino)pyrimidin-4(3H)-one  (cytosol)
   Genes: GLYMA.15G041600 or GLYMA.13G042600 or GLYMA.08G132700 or GLYMA.15G055700 or GLYMA.08G177300 or GLYMA.13G332600 or GLYMA.08G070400 or GLYMA.05G175500

1798. RIBOFLAVINSYNDEAM-RXN (RIBOFLAVINSYNDEAM_RXN_c)
   H+ + H2O + 2,5-diamino-6-(5-phospho-D-ribosylamino)pyrimidin-4(3H)-one => ammonium + 5-amino-6-(5-phospho-D-ribosylamino)uracil  (cytosol)
   Genes: GLYMA.07G071800 or GLYMA.03G010700

1799. RIBOFLAVINSYNREDUC-RXN (RIBOFLAVINSYNREDUC_RXN_c)
   H+ + NADPH + 5-amino-6-(5-phospho-D-ribosylamino)uracil => NADP+ + 5-amino-6-(5-phospho-D-ribitylamino)uracil  (cytosol)
   Genes: GLYMA.09G249800 or GLYMA.18G242600

1800. 5-amino-6-(5-phosphoribitylamino)uracil phosphatase (RIBOPHOSPHAT_RXN_c)
   H2O + 5-amino-6-(5-phospho-D-ribitylamino)uracil => phosphate + 5-amino-6-(D-ribitylamino)uracil  (cytosol)

1801. GTPPYPHOSKIN-RXN (GTPPYPHOSKIN_RXN_c)
   ATP + GTP => AMP + pppGpp  (cytosol)
   Genes: GLYMA.16G008400 or GLYMA.07G039600 or GLYMA.03G216400 or GLYMA.01G229200 or GLYMA.11G012000 or GLYMA.13G119600 or GLYMA.19G212900 or GLYMA.02G167200

1802. GUANOSINE-DIPHOSPHATASE-RXN (GUANOSINE_DIPHOSPHATASE_RXN_c)
   H2O + GDP => H+ + phosphate + GMP  (cytosol)

1803. GUANYLCYC-RXN (GUANYLCYC_RXN_c)
   GTP => diphosphate + cyclic-GMP  (cytosol)
   Genes: GLYMA.18G032000 or GLYMA.11G225300

1804. H+ ATPase c (H_ATPase_c)
   H2O + ATP => phosphate + ADP + Pumped-PROTON_c  (cytosol)

1805. Ca_tx
   Pumped-PROTON_c <=> H+ + CA+2_c  (cytosol)

1806. K_tx
   Pumped-PROTON_c <=> H+ + K+_c  (cytosol)

1807. Mg_tx
   Pumped-PROTON_c <=> H+ + MG+2_c  (cytosol)

1808. NO3_tx
   2 Pumped-PROTON_c <=> 2 H+ + nitrate  (cytosol)

1809. NITRATE-REDUCTASE-NADH-RXN (NITRATE_REDUCTASE_NADH_RXN_c)
   H+ + NADH + nitrate => NAD + H2O + Nitrite  (cytosol)
   Genes: GLYMA.06G109200 or GLYMA.14G164900 or GLYMA.13G084000 or GLYMA.14G165000 or GLYMA.02G169500 or GLYMA.13G083800

1810. Pi_tx
   3 Pumped-PROTON_c <=> 3 H+ + phosphate  (cytosol)

1811. H2PTERIDINEPYROPHOSPHOKIN-RXN (H2PTERIDINEPYROPHOSPHOKIN_RXN_m)
   ATP + AMINO-OH-HYDROXYMETHYL-DIHYDROPTERIDINE_m => H+ + AMP + (2-amino-4-hydroxy-7,8-dihydropteridin-6-yl)methyl diphosphate  (mitochondrion)
   Genes: GLYMA.02G120400 or GLYMA.01G062200

1812. H2PTEROATESYNTH-RXN (H2PTEROATESYNTH_RXN_m)
   (2-amino-4-hydroxy-7,8-dihydropteridin-6-yl)methyl diphosphate + P-AMINO-BENZOATE_m => 7,8-dihydropteroate + diphosphate  (mitochondrion)

1813. HISTIDINE-DECARBOXYLASE-RXN (HISTIDINE_DECARBOXYLASE_RXN_c)
   H+ + L-histidine => CO2 + histamine  (cytosol)
   Genes: GLYMA.03G071300 or GLYMA.20G166000 or GLYMA.20G165900 or GLYMA.10G226100 or GLYMA.08G076400 or GLYMA.18G290500 or GLYMA.10G226200 or GLYMA.10G227600 or GLYMA.15G050600 or GLYMA.08G181700

1814. HYDROXYBUTYRATE-DIMER-HYDROLASE-RXN (HYDROXYBUTYRATE_DIMER_HYDROLASE_RXN_c)
   H2O + (R)-3-((R)-3-hydroxybutanoyloxy)-butanoate => H+ + 2 (R)-3-hydroxybutanoate  (cytosol)
   Genes: GLYMA.06G267100

1815. HYDROXYPYRUVATE-REDUCTASE-RXN (HYDROXYPYRUVATE_REDUCTASE_RXN_NADP_p)
   NADPH + H+ + hydroxypyruvate => NADP + Glycerate  (plastid)
   Genes: GLYMA.07G081800 or GLYMA.04G110700 or GLYMA.07G082100 or GLYMA.03G020000 or GLYMA.03G019900 or GLYMA.07G082000 or GLYMA.10G281400 or GLYMA.08G205000 or GLYMA.20G107800 or GLYMA.07G081900 or GLYMA.07G019900 or GLYMA.18G237800 or GLYMA.09G255200

1816. GLY3KIN-RXN (GLY3KIN_RXN_p)
   ATP + Glycerate => H+ + ADP + 3-phospho-D-glycerate  (plastid)
   Genes: GLYMA.13G361400 or GLYMA.15G012500

1817. INDOLE-3-ACETALDEHYDE-OXIDASE-RXN (INDOLE_3_ACETALDEHYDE_OXIDASE_RXN_c)
   oxygen + H2O + indole acetaldehyde => H+ + hydrogen peroxide + indole-3-acetate  (cytosol)
   Genes: GLYMA.02G272200 or GLYMA.14G045100 or GLYMA.02G272400

1818. INORGPYROPHOSPHAT-RXN (INORGPYROPHOSPHAT_RXN_c)
   H2O + diphosphate => H+ + 2 phosphate  (cytosol)
   Genes: GLYMA.08G195100 or GLYMA.13G351700 or GLYMA.07G011900 or GLYMA.13G060200 or GLYMA.08G029600 or GLYMA.07G011700 or GLYMA.15G023100 or GLYMA.08G195000 or GLYMA.15G023000 or GLYMA.13G351600 or GLYMA.08G194900 or GLYMA.07G011800 or GLYMA.19G026600 or GLYMA.05G042100 or GLYMA.12G002600 or GLYMA.11G141400 or GLYMA.03G172700 or GLYMA.13G253600 or GLYMA.10G147500 or GLYMA.19G261100 or GLYMA.08G225500 or GLYMA.13G132400 or GLYMA.16G017200 or GLYMA.08G214300 or GLYMA.03G262000 or GLYMA.15G061300 or GLYMA.02G209900 or GLYMA.01G172400 or GLYMA.10G044700 or GLYMA.20G098300 or GLYMA.13G162800 or GLYMA.19G173600 or GLYMA.07G028500 or GLYMA.02G157000 or GLYMA.11G070800 or GLYMA.07G048300 or GLYMA.18G110900 or GLYMA.07G001500 or GLYMA.04G028800 or GLYMA.U010400 or GLYMA.18G135600 or GLYMA.17G108500

1819. INORGPYROPHOSPHAT-RXN (INORGPYROPHOSPHAT_RXN_p)
   H2O + diphosphate => H+ + 2 phosphate  (plastid)
   Genes: GLYMA.08G195100 or GLYMA.13G351700 or GLYMA.07G011900 or GLYMA.13G060200 or GLYMA.08G029600 or GLYMA.07G011700 or GLYMA.15G023100 or GLYMA.08G195000 or GLYMA.15G023000 or GLYMA.13G351600 or GLYMA.08G194900 or GLYMA.07G011800 or GLYMA.19G026600 or GLYMA.05G042100 or GLYMA.12G002600 or GLYMA.11G141400 or GLYMA.03G172700 or GLYMA.13G253600 or GLYMA.10G147500 or GLYMA.19G261100 or GLYMA.08G225500 or GLYMA.13G132400 or GLYMA.16G017200 or GLYMA.08G214300 or GLYMA.03G262000 or GLYMA.15G061300 or GLYMA.02G209900 or GLYMA.01G172400 or GLYMA.10G044700 or GLYMA.20G098300 or GLYMA.13G162800 or GLYMA.19G173600 or GLYMA.07G028500 or GLYMA.02G157000 or GLYMA.11G070800 or GLYMA.07G048300 or GLYMA.18G110900 or GLYMA.07G001500 or GLYMA.04G028800 or GLYMA.U010400 or GLYMA.18G135600 or GLYMA.17G108500

1820. INORGPYROPHOSPHAT-RXN (INORGPYROPHOSPHAT_RXN_x)
   H2O + diphosphate => H+ + 2 Phosphate  (peroxisome)
   Genes: GLYMA.08G195100 or GLYMA.13G351700 or GLYMA.07G011900 or GLYMA.13G060200 or GLYMA.08G029600 or GLYMA.07G011700 or GLYMA.15G023100 or GLYMA.08G195000 or GLYMA.15G023000 or GLYMA.13G351600 or GLYMA.08G194900 or GLYMA.07G011800 or GLYMA.19G026600 or GLYMA.05G042100 or GLYMA.12G002600 or GLYMA.11G141400 or GLYMA.03G172700 or GLYMA.13G253600 or GLYMA.10G147500 or GLYMA.19G261100 or GLYMA.08G225500 or GLYMA.13G132400 or GLYMA.16G017200 or GLYMA.08G214300 or GLYMA.03G262000 or GLYMA.15G061300 or GLYMA.02G209900 or GLYMA.01G172400 or GLYMA.10G044700 or GLYMA.20G098300 or GLYMA.13G162800 or GLYMA.19G173600 or GLYMA.07G028500 or GLYMA.02G157000 or GLYMA.11G070800 or GLYMA.07G048300 or GLYMA.18G110900 or GLYMA.07G001500 or GLYMA.04G028800 or GLYMA.U010400 or GLYMA.18G135600 or GLYMA.17G108500

1821. ISOCHORSYN-RXN (ISOCHORSYN_RXN_c)
   chorismate <=> isochorismate  (cytosol)
   Genes: GLYMA.03G070600 or GLYMA.01G104100

1822. ISOCIT-CLEAV-RXN (ISOCIT_CLEAV_RXN_x)
   THREO-DS-ISO-CITRATE_x => Glyoxalate + Succinate  (peroxisome)
   Genes: GLYMA.05G074000 or GLYMA.06G303200 or GLYMA.12G100500

1823. ISOCITDEH-RXN (ISOCITDEH_RXN_x)
   NADP+ + THREO-DS-ISO-CITRATE_x => 2-KETOGLUTARATE_x + CARBON-DIOXIDE_x + NADPH  (peroxisome)
   Genes: GLYMA.02G241200 or GLYMA.08G160500 or GLYMA.05G005300 or GLYMA.15G266700 or GLYMA.19G005100 or GLYMA.14G211000

1824. ISOPIPERITENOL-DEHYDROGENASE-RXN (ISOPIPERITENOL_DEHYDROGENASE_RXN_c)
   NAD + (-)-trans-isopiperitenol => H+ + NADH + (-)-isopiperitenone  (cytosol)
   Genes: GLYMA.04G174600 or GLYMA.06G190100 or GLYMA.04G003400 or GLYMA.04G003300

1825. KDPGALDOL-RXN (KDPGALDOL_RXN_c)
   2-dehydro-3-deoxy-D-gluconate 6-phosphate => pyruvate + D-glyceraldehyde 3-phosphate  (cytosol)
   Genes: GLYMA.02G173800 or GLYMA.18G256300 or GLYMA.09G240200

1826. 3-ketolactose hydrolase (KETOLACTOSE_RXN_c)
   H2O + 3'-ketolactose => beta;-D-glucose + 3-keto-beta;-D-galactose  (cytosol)
   Genes: GLYMA.08G002500 or GLYMA.06G157300 or GLYMA.05G194900 or GLYMA.04G208400

1827. L-ARABINOKINASE-RXN (L_ARABINOKINASE_RXN_c)
   ATP + L-ARABINOSE_c => H+ + ADP + beta;-L-arabinose 1-phosphate  (cytosol)
   Genes: GLYMA.14G138300 or GLYMA.17G194400

1828. RXN-7401 (RXN_7401_c)
   H+ + UTP + beta;-L-arabinose 1-phosphate => diphosphate + UDP-beta;-L-arabinopyranose  (cytosol)
   Genes: GLYMA.06G118100 or GLYMA.04G245100

1829. RXN-11552 (RXN_11552_c)
   UDP-beta;-L-arabinofuranose <=> UDP-beta;-L-arabinopyranose  (cytosol)
   Genes: GLYMA.09G252600 or GLYMA.13G053000 or GLYMA.18G272200 or GLYMA.04G159700 or GLYMA.08G249900 or GLYMA.06G205600 or GLYMA.19G033800 or GLYMA.02G120900 or GLYMA.18G240100 or GLYMA.01G063000

1830. UDP-ARABINOSE-4-EPIMERASE-RXN (UDP_ARABINOSE_4_EPIMERASE_RXN_c)
   UDP-beta;-L-arabinopyranose <=> UDP-alpha;-D-xylose  (cytosol)
   Genes: GLYMA.09G030300 or GLYMA.05G170300 or GLYMA.15G136000 or GLYMA.08G128500 or GLYMA.05G204700 or GLYMA.08G011800 or GLYMA.05G088200

1831. RXN_9104_c
   UDP-alpha;-D-xylose => H+ + UDP + XYLAN  (cytosol)
   Genes: GLYMA.12G017600 or GLYMA.04G082100 or GLYMA.14G029200 or GLYMA.09G119000 or GLYMA.19G214100 or GLYMA.03G217500 or GLYMA.11G010400 or GLYMA.01G232500 or GLYMA.02G286100 or GLYMA.06G083800 or GLYMA.06G091200 or GLYMA.09G208200 or GLYMA.01G014000 or GLYMA.10G050100 or GLYMA.16G095800 or GLYMA.07G019600 or GLYMA.13G137600 or GLYMA.04G089300 or GLYMA.11G053000 or GLYMA.03G178300 or GLYMA.01G189200 or GLYMA.05G096600 or GLYMA.17G168400 or GLYMA.19G179100 or GLYMA.U001300